A KEGG organism pathway
Organism: Bacillus zhangzhouensis (Prokaryotes > Bacteria > Bacilli > Bacillus)
The steps and any description are KEGG's general ones. This genome's genes are matched to them by orthology.
Only part of this genome's gene assignments is listed here. (part 2 of 2)

## Further reactions
* Succinate semialdehyde <=> Succinate. Succinate semialdehyde + NAD+ + H2O <=> Succinate + NADH + H+ (R00713, EC 1.2.1.16). Catalysed by succinate-semialdehyde dehydrogenase / glutarate-semialdehyde dehydrogenase: NF868_01910.
* Succinate semialdehyde <=> Succinate. Succinate semialdehyde + NADP+ + H2O <=> Succinate + NADPH + H+ (R00714, EC 1.2.1.16, 1.2.1.79). Catalysed by succinate-semialdehyde dehydrogenase / glutarate-semialdehyde dehydrogenase: NF868_01910.
* L-Glutamate <=> L-Glutamine. 2 L-Glutamate + NADP+ <=> L-Glutamine + 2-Oxoglutarate + NADPH + H+ (R00114, EC 1.4.1.13). Catalysed by glutamate synthase (NADPH) large chain: gltB; glutamate synthase (NADPH) small chain: gltD.
* L-Glutamate <=> 2-Oxoglutarate. L-Glutamate + NAD+ + H2O <=> 2-Oxoglutarate + Ammonia + NADH + H+ (R00243, EC 1.4.1.2). Catalysed by glutamate dehydrogenase: NF868_09185.
* 2-Oxoglutarate <=> Succinyl-CoA. 2-Oxoglutarate + CoA + NAD+ <=> Succinyl-CoA + CO2 + NADH + H+ (R08549, EC 1.2.1.105). Catalysed by 2-oxoglutarate dehydrogenase E1 component: sucA (NF868_08365); dihydrolipoyl dehydrogenase: lpdA; 2-oxoglutarate dehydrogenase E2 component (dihydrolipoamide succinyltransferase): odhB (NF868_08360).
* 4-Aminobutanoate <=> Succinate semialdehyde. 4-Aminobutanoate + 2-Oxoglutarate <=> Succinate semialdehyde + L-Glutamate (R01648, EC 2.6.1.19). Catalysed by 4-aminobutyrate aminotransferase / (S)-3-amino-2-methylpropionate transaminase / 5-aminovalerate transaminase: gabT.
* L-Glutamyl-tRNA(Glu) <=> (S)-4-Amino-5-oxopentanoate. L-Glutamyl-tRNA(Glu) + NADPH + H+ <=> (S)-4-Amino-5-oxopentanoate + tRNA(Glu) + NADP+ (R04109, EC 1.2.1.70). Catalysed by glutamyl-tRNA reductase: hemA (NF868_11105).
* (S)-4-Amino-5-oxopentanoate <=> 5-Aminolevulinate. 5-Aminolevulinate <=> (S)-4-Amino-5-oxopentanoate (R02272, EC 5.4.3.8). Catalysed by glutamate-1-semialdehyde 2,1-aminomutase: NF868_03660, hemL (NF868_11080).
* 5-Aminolevulinate <=> Porphobilinogen. 2 5-Aminolevulinate <=> Porphobilinogen + 2 H2O (R00036, EC 4.2.1.24). Catalysed by porphobilinogen synthase: hemB (NF868_11085).
* Porphobilinogen <=> Hydroxymethylbilane. 4 Porphobilinogen + H2O <=> Hydroxymethylbilane + 4 Ammonia (R00084, EC 2.5.1.61). Catalysed by hydroxymethylbilane synthase: hemC (NF868_11095).
* Hydroxymethylbilane <=> Uroporphyrinogen III. Hydroxymethylbilane <=> Uroporphyrinogen III + H2O (R03165, EC 4.2.1.75). Catalysed by uroporphyrinogen-III synthase: NF868_08110, NF868_11090.
* Uroporphyrinogen III <=> Precorrin 2. 2 S-Adenosyl-L-methionine + Uroporphyrinogen III <=> 2 S-Adenosyl-L-homocysteine + Precorrin 2 (R03194, EC 2.1.1.107). Catalysed by uroporphyrin-III C-methyltransferase: cobA (NF868_06825).
* 3-Phospho-D-glycerate <=> 3-Phosphonooxypyruvate. 3-Phospho-D-glycerate + NAD+ <=> 3-Phosphonooxypyruvate + NADH + H+ (R01513, EC 1.1.1.95). Catalysed by D-3-phosphoglycerate dehydrogenase / 2-oxoglutarate reductase: serA (NF868_09240).
* Glycerone phosphate <=> Methylglyoxal. Glycerone phosphate <=> Methylglyoxal + Orthophosphate (R01016, EC 4.2.3.3). Catalysed by methylglyoxal synthase: mgsA (NF868_08935).
* D-Ribose 5-phosphate <=> 5-Phospho-alpha-D-ribose 1-diphosphate. ATP + D-Ribose 5-phosphate <=> AMP + 5-Phospho-alpha-D-ribose 1-diphosphate (R01049, EC 2.7.6.1). Catalysed by ribose-phosphate pyrophosphokinase: NF868_00330.
* D-Lysine <=> 6-Amino-2-oxohexanoate. D-Lysine + 2-Oxo acid <=> 6-Amino-2-oxohexanoate + D-Amino acid (R02851, EC 2.6.1.21). Catalysed by D-alanine transaminase: dat (NF868_04180).
* L-Serine <=> O-Acetyl-L-serine. L-Serine + Acetyl-CoA <=> O-Acetyl-L-serine + CoA (R00586, EC 2.3.1.30). Catalysed by serine O-acetyltransferase: cysE (NF868_00625).
* Hydrogen sulfide + O-Acetyl-L-serine <=> Acetate + L-Cysteine. O-Acetyl-L-serine + Hydrogen sulfide <=> L-Cysteine + Acetate (R00897, EC 2.5.1.47). Catalysed by cysteine synthase: cysK (NF868_00450), cysK (NF868_12415).
* L-Serine <=> 5,10-Methylenetetrahydromethanopterin. L-Serine + 5,6,7,8-Tetrahydromethanopterin <=> 5,10-Methylenetetrahydromethanopterin + Glycine + H2O (R09099, EC 2.1.2.1). Catalysed by glycine hydroxymethyltransferase: NF868_15510.
* 2-Phospho-D-glycerate <=> 3-Phospho-D-glycerate (R01518, EC 5.4.2.11, 5.4.2.12). Catalysed by 2,3-bisphosphoglycerate-dependent phosphoglycerate mutase: NF868_03795; 2,3-bisphosphoglycerate-independent phosphoglycerate mutase: gpmI (NF868_14300).
* alpha-D-Glucose 6-phosphate <=> beta-D-Fructose 6-phosphate (R02740, EC 5.3.1.9). Catalysed by glucose-6-phosphate isomerase: NF868_13265.
* 2,3-Dihydroxytoluene <=> 2-Hydroxy-6-keto-2,4-heptadienoate. 2,3-Dihydroxytoluene + Oxygen <=> 2-Hydroxy-6-keto-2,4-heptadienoate (R04089, EC 1.13.11.2). Catalysed by catechol 2,3-dioxygenase: NF868_16250.
* Formaldehyde <=> Formate. Formaldehyde + NAD+ + H2O <=> Formate + NADH + H+ (R00604, EC 1.2.1.46). Catalysed by glutathione-independent formaldehyde dehydrogenase: fdhA (NF868_10600).
* S-(Hydroxymethyl)glutathione <=> S-Formylglutathione. S-(Hydroxymethyl)glutathione + NAD+ <=> S-Formylglutathione + NADH + H+ (R06983, EC 1.1.1.284). Catalysed by S-(hydroxymethyl)glutathione dehydrogenase / alcohol dehydrogenase: NF868_01380.
* D-Gluconic acid <=> 6-Phospho-D-gluconate. ATP + D-Gluconic acid <=> ADP + 6-Phospho-D-gluconate (R01737, EC 2.7.1.12). Catalysed by gluconokinase: gntK (NF868_16520).
* D-Gluconic acid <=> 2-Keto-D-gluconic acid. D-Gluconic acid + NADP+ <=> 2-Keto-D-gluconic acid + NADPH + H+ (R01739, EC 1.1.1.215). Catalysed by glyoxylate/hydroxypyruvate/2-ketogluconate reductase: NF868_14515.
* 2-Dehydro-3-deoxy-D-gluconate <=> (4S)-4,6-Dihydroxy-2,5-dioxohexanoate. 2-Dehydro-3-deoxy-D-gluconate + NAD+ <=> (4S)-4,6-Dihydroxy-2,5-dioxohexanoate + NADH + H+ (R01542, EC 1.1.1.127). Catalysed by 2-dehydro-3-deoxy-D-gluconate 5-dehydrogenase: kduD (NF868_15135).
* L-Aspartate 4-semialdehyde <=> (2S,4S)-4-Hydroxy-2,3,4,5-tetrahydrodipicolinate. L-Aspartate 4-semialdehyde + Pyruvate <=> (2S,4S)-4-Hydroxy-2,3,4,5-tetrahydrodipicolinate + H2O (R10147, EC 4.3.3.7). Catalysed by 4-hydroxy-tetrahydrodipicolinate synthase: NF868_01625, dapA (NF868_07420).
* L-2,4-Diaminobutanoate <=> 1,3-Diaminopropane. L-2,4-Diaminobutanoate <=> 1,3-Diaminopropane + CO2 (R07650, EC 4.1.1.86). Catalysed by L-2,4-diaminobutyrate decarboxylase: NF868_03270, NF868_04850.
* 3-Hydroxypimeloyl-CoA <=> 3-Oxopimeloyl-CoA. 3-Hydroxypimeloyl-CoA + NAD+ <=> 3-Oxopimeloyl-CoA + NADH + H+ (R05305, EC 1.1.1.35). Catalysed by 3-hydroxyacyl-CoA dehydrogenase: NF868_13870.
* 3-Oxopimeloyl-CoA <=> Glutaryl-CoA. 3-Oxopimeloyl-CoA + CoA <=> Glutaryl-CoA + Acetyl-CoA (R05586, EC 2.3.1.16). Catalysed by acetyl-CoA acyltransferase: NF868_13865.
* Ammonia <=> L-Glutamine. ATP + L-Glutamate + Ammonia <=> ADP + Orthophosphate + L-Glutamine (R00253, EC 6.3.1.2). Catalysed by glutamine synthetase: glnA (NF868_07670).
* Acrylic acid <=> Acrylamide. Acrylic acid + Ammonia <=> Acrylamide + H2O (R05551, EC 3.5.1.4). Catalysed by amidase: NF868_01360.
* 3'-Phosphoadenylyl sulfate <=> Adenylyl sulfate. 3'-Phosphoadenylyl sulfate + H2O <=> Adenylyl sulfate + Orthophosphate (R00508, EC 3.1.3.7). Catalysed by bifunctional oligoribonuclease and PAP phosphatase NrnA: NF868_12030.
* O-Succinyl-L-homoserine + Hydrogen sulfide <=> L-Homocysteine + Succinate (R01288, EC 2.5.1.48). Catalysed by cystathionine gamma-synthase: NF868_05340.
* D-Glucose 1-phosphate <=> UDP-glucose. UTP + D-Glucose 1-phosphate <=> Diphosphate + UDP-glucose (R00289, EC 2.7.7.9). Catalysed by UTP--glucose-1-phosphate uridylyltransferase: galU (NF868_15025).
* UDP-glucose <=> UDP-glucuronate. UDP-glucose + H2O + 2 NAD+ <=> UDP-glucuronate + 2 NADH + 2 H+ (R00286, EC 1.1.1.22). Catalysed by UDPglucose 6-dehydrogenase: NF868_14970, NF868_15260.
* Ethanol <=> Acetaldehyde. Ethanol + NADP+ <=> Acetaldehyde + NADPH + H+ (R00746, EC 1.1.1.2). Catalysed by alcohol dehydrogenase (NADP+): NF868_02405.
* Ethanol <=> Acetaldehyde. Ethanol + NAD+ <=> Acetaldehyde + NADH + H+ (R00754, EC 1.1.1.1). Catalysed by S-(hydroxymethyl)glutathione dehydrogenase / alcohol dehydrogenase: NF868_01380.
* D-Fructose 1-phosphate <=> Glycerone phosphate. D-Fructose 1-phosphate <=> Glycerone phosphate + D-Glyceraldehyde (R02568, EC 4.1.2.13). Catalysed by fructose-bisphosphate aldolase, class II: NF868_15610.
* beta-D-Glucose <=> D-Glucono-1,5-lactone. beta-D-Glucose + NAD+ <=> D-Glucono-1,5-lactone + NADH + H+ (R01520, EC 1.1.1.47). Catalysed by glucose 1-dehydrogenase: NF868_09625.
* beta-D-Glucose <=> D-Glucono-1,5-lactone. beta-D-Glucose + NADP+ <=> D-Glucono-1,5-lactone + NADPH + H+ (R01521, EC 1.1.1.47). Catalysed by glucose 1-dehydrogenase: NF868_09625.
* beta-D-Glucose <=> beta-D-Glucose 6-phosphate. ATP + beta-D-Glucose <=> ADP + beta-D-Glucose 6-phosphate (R01600, EC 2.7.1.2). Catalysed by glucokinase: NF868_10085.
* alpha-D-Glucose <=> alpha-D-Glucose 6-phosphate. ATP + alpha-D-Glucose <=> ADP + alpha-D-Glucose 6-phosphate (R01786, EC 2.7.1.2). Catalysed by glucokinase: NF868_10085.
* D-Glucose 1-phosphate <=> alpha-D-Glucose 6-phosphate (R00959, EC 5.4.2.2). Catalysed by phosphoglucomutase: NF868_04005.
* myo-Inositol <=> 2,4,6/3,5-Pentahydroxycyclohexanone. myo-Inositol + NAD+ <=> 2,4,6/3,5-Pentahydroxycyclohexanone + NADH + H+ (R01183, EC 1.1.1.18). Catalysed by myo-inositol 2-dehydrogenase / D-chiro-inositol 1-dehydrogenase: NF868_07945.
* 2,4,6/3,5-Pentahydroxycyclohexanone <=> 3D-3,5/4-Trihydroxycyclohexane-1,2-dione. 2,4,6/3,5-Pentahydroxycyclohexanone <=> 3D-3,5/4-Trihydroxycyclohexane-1,2-dione + H2O (R02782, EC 4.2.1.44). Catalysed by inosose dehydratase: iolE (NF868_07985).
* 3D-3,5/4-Trihydroxycyclohexane-1,2-dione <=> 5-Deoxy-D-glucuronate. 3D-3,5/4-Trihydroxycyclohexane-1,2-dione + H2O <=> 5-Deoxy-D-glucuronate (R08603, EC 3.7.1.22). Catalysed by 3D-(3,5/4)-trihydroxycyclohexane-1,2-dione acylhydrolase (decyclizing): iolD (NF868_07965).
* 5-Deoxy-D-glucuronate <=> 2-Deoxy-5-keto-D-gluconic acid (R08503, EC 5.3.1.30). Catalysed by 5-deoxy-glucuronate isomerase: iolB (NF868_07960).
* 2-Deoxy-5-keto-D-gluconic acid <=> 2-Deoxy-5-keto-D-gluconic acid 6-phosphate. 2-Deoxy-5-keto-D-gluconic acid + ATP <=> 2-Deoxy-5-keto-D-gluconic acid 6-phosphate + ADP (R05661, EC 2.7.1.92). Catalysed by 5-dehydro-2-deoxygluconokinase: iolC (NF868_07955).
* 2-Deoxy-5-keto-D-gluconic acid 6-phosphate <=> Glycerone phosphate. 2-Deoxy-5-keto-D-gluconic acid 6-phosphate <=> 3-Oxopropanoate + Glycerone phosphate (R05378, EC 4.1.2.29). Catalysed by 6-phospho-5-dehydro-2-deoxy-D-gluconate aldolase: fba (NF868_07975).
* Benzoyl phosphate <=> Benzoate. Benzoyl phosphate + H2O <=> Benzoate + Orthophosphate (R01421, EC 3.6.1.7). Catalysed by acylphosphatase: NF868_03225.
* D-Glucuronate <=> D-Fructuronate (R01482, EC 5.3.1.12). Catalysed by glucuronate isomerase: uxaC.
* L-Homoserine <=> O-Phospho-L-homoserine. ATP + L-Homoserine <=> ADP + O-Phospho-L-homoserine (R01771, EC 2.7.1.39). Catalysed by homoserine kinase: thrB (NF868_13650).
* O-Phospho-L-homoserine <=> L-Threonine. O-Phospho-L-homoserine + H2O <=> L-Threonine + Orthophosphate (R01466, EC 4.2.3.1). Catalysed by threonine synthase: thrC (NF868_13655).
* L-Homoserine <=> L-Aspartate 4-semialdehyde. L-Homoserine + NAD+ <=> L-Aspartate 4-semialdehyde + NADH + H+ (R01773, EC 1.1.1.3). Catalysed by homoserine dehydrogenase: NF868_13660.
* L-Homoserine <=> L-Aspartate 4-semialdehyde. L-Homoserine + NADP+ <=> L-Aspartate 4-semialdehyde + NADPH + H+ (R01775, EC 1.1.1.3). Catalysed by homoserine dehydrogenase: NF868_13660.
* L-Homoserine <=> O-Succinyl-L-homoserine. Succinyl-CoA + L-Homoserine <=> CoA + O-Succinyl-L-homoserine (R01777, EC 2.3.1.46). Catalysed by homoserine O-succinyltransferase/O-acetyltransferase: metA (NF868_08680).
* Pectate <=> 4-(4-Deoxy-alpha-D-gluc-4-enuronosyl)-D-galacturonate. Pectate <=> 4-(4-Deoxy-alpha-D-gluc-4-enuronosyl)-D-galacturonate + Pectate (R02361, EC 4.2.2.2). Catalysed by pectate lyase: NF868_16165.
* (S)-Lactate <=> Pyruvate. (S)-Lactate + NAD+ <=> Pyruvate + NADH + H+ (R00703, EC 1.1.1.27). Catalysed by L-lactate dehydrogenase: NF868_01555.
* N-Succinyl-LL-2,6-diaminoheptanedioate <=> LL-2,6-Diaminoheptanedioate. N-Succinyl-LL-2,6-diaminoheptanedioate + H2O <=> Succinate + LL-2,6-Diaminoheptanedioate (R02734, EC 3.5.1.18). Catalysed by succinyl-diaminopimelate desuccinylase: pepV (NF868_12425).
* LL-2,6-Diaminoheptanedioate <=> meso-2,6-Diaminoheptanedioate (R02735, EC 5.1.1.7). Catalysed by diaminopimelate epimerase: dapF (NF868_13620).
* meso-2,6-Diaminoheptanedioate <=> L-Lysine. meso-2,6-Diaminoheptanedioate <=> L-Lysine + CO2 (R00451, EC 4.1.1.20). Catalysed by diaminopimelate decarboxylase: lysA (NF868_09375).
* D-Fructose <=> D-Fructose 1-phosphate. Protein N(pi)-phospho-L-histidine + D-Fructose <=> Protein histidine + D-Fructose 1-phosphate (R03232, EC 2.7.1.202). Catalysed by fructose PTS system EIIA component: NF868_08010; fructose PTS system EIIBC or EIIC component: NF868_06200, NF868_08015.
* 2-Carboxy-2,5-dihydro-5-oxofuran-2-acetate <=> 2-Oxo-2,3-dihydrofuran-5-acetate. 2-Carboxy-2,5-dihydro-5-oxofuran-2-acetate <=> 2-Oxo-2,3-dihydrofuran-5-acetate + CO2 (R03470, EC 4.1.1.44). Catalysed by 4-carboxymuconolactone decarboxylase: NF868_02685.
* D-Allose 6-phosphate <=> D-Allulose 6-phosphate (R09030, EC 5.3.1.6). Catalysed by ribose 5-phosphate isomerase B: rpiB.
* 7-Methyl-3-oxo-6-octenoyl-CoA <=> 5-Methylhex-4-enoyl-CoA + Acetyl-CoA. 7-Methyl-3-oxo-6-octenoyl-CoA + CoA <=> 5-Methylhex-4-enoyl-CoA + Acetyl-CoA (R08091, EC 2.3.1.16). Catalysed by acetyl-CoA acyltransferase: NF868_13865.
* 5-Methyl-3-oxo-4-hexenoyl-CoA <=> 3-Methylcrotonyl-CoA. 5-Methyl-3-oxo-4-hexenoyl-CoA + CoA <=> 3-Methylcrotonyl-CoA + Acetyl-CoA (R08095, EC 2.3.1.16). Catalysed by acetyl-CoA acyltransferase: NF868_13865.
* O-Phospho-L-serine <=> 3-Phosphonooxypyruvate. O-Phospho-L-serine + 2-Oxoglutarate <=> 3-Phosphonooxypyruvate + L-Glutamate (R04173, EC 2.6.1.52). Catalysed by phosphoserine aminotransferase: serC (NF868_04350).
* 2,3,4,5-Tetrahydrodipicolinate <=> (2S,4S)-4-Hydroxy-2,3,4,5-tetrahydrodipicolinate. 2,3,4,5-Tetrahydrodipicolinate + NAD+ + H2O <=> (2S,4S)-4-Hydroxy-2,3,4,5-tetrahydrodipicolinate + NADH + H+ (R04198, EC 1.17.1.8). Catalysed by 4-hydroxy-tetrahydrodipicolinate reductase: dapB (NF868_08940).
* 2,3,4,5-Tetrahydrodipicolinate <=> (2S,4S)-4-Hydroxy-2,3,4,5-tetrahydrodipicolinate. 2,3,4,5-Tetrahydrodipicolinate + NADP+ + H2O <=> (2S,4S)-4-Hydroxy-2,3,4,5-tetrahydrodipicolinate + NADPH + H+ (R04199, EC 1.17.1.8). Catalysed by 4-hydroxy-tetrahydrodipicolinate reductase: dapB.
* N-Succinyl-LL-2,6-diaminoheptanedioate <=> N-Succinyl-2-L-amino-6-oxoheptanedioate. N-Succinyl-LL-2,6-diaminoheptanedioate + 2-Oxoglutarate <=> N-Succinyl-2-L-amino-6-oxoheptanedioate + L-Glutamate (R04475, EC 2.6.1.17). Catalysed by acetylornithine/N-succinyldiaminopimelate aminotransferase: NF868_04980.
* 3-Sulfocatechol <=> 2-Hydroxymuconate. 3-Sulfocatechol + Oxygen + H2O <=> 2-Hydroxymuconate + Sulfite (R07795, EC 1.13.11.2). Catalysed by catechol 2,3-dioxygenase: NF868_16250.
* Parathion <=> Paraoxon. Parathion + [Reduced NADPH---hemoprotein reductase] + Oxygen <=> Paraoxon + [Oxidized NADPH---hemoprotein reductase] + Sulfur + H2O (R05259, EC 1.14.14.1). Catalysed by cytochrome P450 / NADPH-cytochrome P450 reductase: NF868_07735.
* Chloroacetaldehyde <=> Chloroacetic acid. Chloroacetaldehyde + NAD+ + H2O <=> Chloroacetic acid + NADH + H+ (R05286, EC 1.2.1.3). Catalysed by aldehyde dehydrogenase (NAD+): NF868_08340, NF868_15910.
* trans-3-Chloro-2-propene-1-ol <=> trans-3-Chloroallyl aldehyde. trans-3-Chloro-2-propene-1-ol + NAD+ <=> trans-3-Chloroallyl aldehyde + NADH + H+ (R05233, EC 1.1.1.1). Catalysed by S-(hydroxymethyl)glutathione dehydrogenase / alcohol dehydrogenase: NF868_01380.
* trans-3-Chloroallyl aldehyde <=> trans-3-Chloroacrylic acid. trans-3-Chloroallyl aldehyde + H2O <=> trans-3-Chloroacrylic acid + 2 H+ (R05237, EC 1.2.1.3). Catalysed by aldehyde dehydrogenase (NAD+): NF868_08340, NF868_15910.
* cis-3-Chloro-2-propene-1-ol <=> cis-3-Chloroallyl aldehyde. cis-3-Chloro-2-propene-1-ol + NAD+ <=> cis-3-Chloroallyl aldehyde + NADH + H+ (R05234, EC 1.1.1.1). Catalysed by S-(hydroxymethyl)glutathione dehydrogenase / alcohol dehydrogenase: NF868_01380.
* cis-3-Chloroallyl aldehyde <=> cis-3-Chloroacrylic acid. cis-3-Chloroallyl aldehyde + H2O <=> cis-3-Chloroacrylic acid + 2 H+ (R05238, EC 1.2.1.3). Catalysed by aldehyde dehydrogenase (NAD+): NF868_08340, NF868_15910.
* 3-Vinylcatechol <=> 2-Hydroxy-6-oxoocta-2,4,7-trienoate. 3-Vinylcatechol + Oxygen <=> 2-Hydroxy-6-oxoocta-2,4,7-trienoate (R05404, EC 1.13.11.2). Catalysed by catechol 2,3-dioxygenase: NF868_16250.
* Benzoylacetyl-CoA <=> Benzoyl-CoA. Benzoylacetyl-CoA + CoA <=> Benzoyl-CoA + Acetyl-CoA (R05506, EC 2.3.1.16). Catalysed by acetyl-CoA acyltransferase: NF868_13865.
* 4-Chlorocatechol <=> 5-Chloro-2-hydroxymuconic semialdehyde. 4-Chlorocatechol + Oxygen <=> 5-Chloro-2-hydroxymuconic semialdehyde (R05406, EC 1.13.11.2). Catalysed by catechol 2,3-dioxygenase: NF868_16250.
* D-Mannonate <=> 2-Dehydro-3-deoxy-D-gluconate. D-Mannonate <=> 2-Dehydro-3-deoxy-D-gluconate + H2O (R05606, EC 4.2.1.8). Catalysed by mannonate dehydratase: uxuA (NF868_16280).
* 1-Hydroxymethylnaphthalene <=> 1-Naphthaldehyde. 1-Hydroxymethylnaphthalene + NAD+ <=> 1-Naphthaldehyde + NADH + H+ (R06917, EC 1.1.1.1). Catalysed by S-(hydroxymethyl)glutathione dehydrogenase / alcohol dehydrogenase: NF868_01380.
* (2-Naphthyl)methanol <=> 2-Naphthaldehyde. (2-Naphthyl)methanol + NAD+ <=> 2-Naphthaldehyde + NADH + H+ (R06927, EC 1.1.1.1). Catalysed by S-(hydroxymethyl)glutathione dehydrogenase / alcohol dehydrogenase: NF868_01380.
* 2-Phenylacetamide <=> Phenylacetic acid. 2-Phenylacetamide + H2O <=> Phenylacetic acid + Ammonia (R02540, EC 3.5.1.4). Catalysed by amidase: NF868_01360.
* 3-Hydroxy-5-oxohexanoate <=> 3-Hydroxy-5-oxohexanoyl-CoA. 3-Hydroxy-5-oxohexanoate + Acetyl-CoA <=> 3-Hydroxy-5-oxohexanoyl-CoA + Acetate (R07832, EC 2.8.3.8). Catalysed by acetate CoA/acetoacetate CoA-transferase alpha subunit: NF868_02855; acetate CoA/acetoacetate CoA-transferase beta subunit: NF868_02860.
* Benzamide <=> Benzoate. Benzamide + H2O <=> Benzoate + Ammonia (R05590, EC 3.5.1.4). Catalysed by amidase: NF868_01360.
* 1D-chiro-Inositol <=> 1-Keto-D-chiro-inositol. 1D-chiro-Inositol + NAD+ <=> 1-Keto-D-chiro-inositol + NADH + H+ (R09951, EC 1.1.1.369). Catalysed by myo-inositol 2-dehydrogenase / D-chiro-inositol 1-dehydrogenase: NF868_07945.
* Methanesulfonic acid <=> Sulfite. Methanesulfonic acid + Reduced FMN + Oxygen <=> FMN + Sulfite + H2O + Formaldehyde (R10206, EC 1.14.14.34, 1.14.14.5). Catalysed by alkanesulfonate monooxygenase: ssuD (NF868_03835).
* 3,24-Dioxocholest-4-en-26-oyl-CoA <=> 3-Oxochol-4-en-24-oyl-CoA. 3,24-Dioxocholest-4-en-26-oyl-CoA + CoA <=> 3-Oxochol-4-en-24-oyl-CoA + Propanoyl-CoA (R13467, EC 2.3.1.16). Catalysed by acetyl-CoA acyltransferase: NF868_13865.
* 3,22-Dioxochol-4-en-24-oyl-CoA <=> 3-Oxopregnene-20-carboxyl-CoA. 3,22-Dioxochol-4-en-24-oyl-CoA + CoA <=> 3-Oxopregnene-20-carboxyl-CoA + Acetyl-CoA (R13471, EC 2.3.1.16). Catalysed by acetyl-CoA acyltransferase: NF868_13865.
* 3-[(3aS,4S,5R,7aS)-5-Hydroxy-7a-methyl-1-oxooctahydro-1H-inden-4-yl]-3-oxopropanoyl-CoA <=> (3aS,4S,5R,7aS)-5-Hydroxy-7a-methyl-1-oxooctahydro-1H-indene-4-carboxyl-CoA + Acetyl-CoA. 3-[(3aS,4S,5R,7aS)-5-Hydroxy-7a-methyl-1-oxooctahydro-1H-inden-4-yl]-3-oxopropanoyl-CoA + CoA <=> (3aS,4S,5R,7aS)-5-Hydroxy-7a-methyl-1-oxooctahydro-1H-indene-4-carboxyl-CoA + Acetyl-CoA (R13479, EC 2.3.1.16). Catalysed by acetyl-CoA acyltransferase: NF868_13865.
* 9-Carboxy-6-methyl-3,7-dioxononanoyl-CoA <=> 7-Carboxy-4-methyl-5-oxoheptanoyl-CoA. 9-Carboxy-6-methyl-3,7-dioxononanoyl-CoA + CoA <=> 7-Carboxy-4-methyl-5-oxoheptanoyl-CoA + Acetyl-CoA (R13483, EC 2.3.1.16). Catalysed by acetyl-CoA acyltransferase: NF868_13865.

## Other genes on the map
* kduI (NF868_15130): 5-dehydro-4-deoxy-D-glucuronate isomerase [K01815; EC 5.3.1.17]

Name of this pathway: Microbial metabolism in diverse environments - Bacillus zhangzhouensis
KEGG pathway bzh01120

## Modules complete in this genome
* Pentose phosphate pathway (Pentose phosphate cycle) (M00004)
* Pentose phosphate pathway, oxidative phase, glucose-6P => ribulose-5P (M00006)
* Pentose phosphate pathway, non-oxidative phase, fructose-6P => ribose-5P (M00007)
* Assimilatory sulfate reduction, sulfate => H2S (M00176)
* Assimilatory nitrate reduction, nitrate => ammonia (M00531)
* Galacturonate degradation, bacteria, galacturonate => pyruvate + glyceraldehyde-3P (M00631)
* Phosphate acetyltransferase-acetate kinase pathway, acetyl-CoA => acetate (M00579)
* Methylcitrate cycle (M00982)

## Related pathways
* Glycolysis / Gluconeogenesis; Citrate cycle (TCA cycle); Pentose phosphate pathway; Fructose and mannose metabolism; Ascorbate and aldarate metabolism; Purine metabolism; Glycine, serine and threonine metabolism; Lysine biosynthesis; Lysine degradation; Tyrosine metabolism; Phenylalanine metabolism; Benzoate degradation; Inositol phosphate metabolism; Pyruvate metabolism; Xylene degradation; Chloroalkane and chloroalkene degradation; Naphthalene degradation; Aminobenzoate degradation; Glyoxylate and dicarboxylate metabolism; Styrene degradation; Methane metabolism; Carbon fixation by Calvin cycle; Other carbon fixation pathways; Vitamin B6 metabolism; Nicotinate and nicotinamide metabolism; Pinene, camphor and geraniol degradation; Nitrogen metabolism; Sulfur metabolism
